One subsystem of Model Exported from COBRA Toolbox (emilpaulitz/PCM), a genome-scale metabolic model of an organism or community that the file does not name: 6 reactions and 5 genes.

reaction | equation | compartment | EC | gene rule | PMID
CBP synthase | H2O, water + 2 Adenosine 5-triphosphate + Glutamine + Bicarbonate -> 2 Adenosine 5-diphosphate + Orthophosphate + Glutamate + 2 H+, proton + Carbamoyl phosphate | chloroplast | 6.3.5.5 | ATCol_0_1G36130 and ATCol_0_3G35660 | -
2-(Nomega-L-arginino)succinate arginine-lyase (fumarate-forming) (reversible) | L-Arginine + 2 H+, proton + Fumarate -> N-(L-Arginino)succinate | chloroplast | 4.3.2.1 | ATCol_0_5G18740 | -
2-(Nomega-L-arginino)succinate arginine-lyase (fumarate-forming) | N-(L-Arginino)succinate -> L-Arginine + 2 H+, proton + Fumarate | chloroplast | 4.3.2.1 | ATCol_0_5G18740 | -
Carbamoyl-phosphate:L-ornithine carbamoyltransferase | L-Ornithine + Carbamoyl phosphate -> Orthophosphate + L-Citrulline | chloroplast | 2.1.3.3 | ATCol_0_1G66160 | -
Carbamoyl-phosphate:L-ornithine carbamoyltransferase (reversible) | Orthophosphate + L-Citrulline -> L-Ornithine + Carbamoyl phosphate | chloroplast | 2.1.3.3 | ATCol_0_1G66160 | -
L-Citrulline:L-aspartate ligase (AMP-forming) | Adenosine 5-triphosphate + Aspartate + L-Citrulline -> Adenosine 5-monophosphate + Diphosphate, Pyrophosphate + N-(L-Arginino)succinate | chloroplast | 6.3.4.5 | ATCol_0_4G36200 | -

Subsystem: MetaCyc:L-arginine biosynthesis I (via L-ornithine)